Pathway: Other types of O-glycan biosynthesis - Arthrobacter sp. PGP41
KEGG pathway arth00514
Organism: Arthrobacter sp. PGP41 (Prokaryotes > Bacteria > Actinomycetota > Arthrobacter)
Projected from a reference pathway through KEGG orthologs, so not all of it need apply to this organism.
Class: Metabolism > Glycan biosynthesis and metabolism

[Reactions]
  Dolichyl phosphate D-mannose + [Protein]-L-serine <=> Dolichyl phosphate + G13027 (R07620, EC 2.4.1.109). Catalysed by dolichyl-phosphate-mannose-protein mannosyltransferase: C3B78_05900.
